Butanoate metabolism - Amycolatopsis sp. TNS106
KEGG pathway amys00650
Organism: Amycolatopsis sp. TNS106 (Prokaryotes > Bacteria > Actinomycetota > Amycolatopsis)
The steps and any description are KEGG's general ones. This genome's genes are matched to them by orthology.
Only part of this genome's gene assignments is listed here.
Class: Metabolism > Carbohydrate metabolism

[GABA (gamma-Aminobutyrate) shunt (module M00027, partly present)]
Step 1: L-Glutamate => 4-Aminobutanoate. Reaction R00261.
Step 2: 4-Aminobutanoate <=> Succinate semialdehyde. 4-Aminobutanoate + 2-Oxoglutarate <=> Succinate semialdehyde + L-Glutamate (R01648, EC 2.6.1.19). Catalysed by 4-aminobutyrate aminotransferase: CVV72_28015; 4-aminobutyrate aminotransferase / (S)-3-amino-2-methylpropionate transaminase / 5-aminovalerate transaminase: gabT (CVV72_22960).
Step 3: Succinate semialdehyde => Succinate. Succinate semialdehyde + NAD+ + H2O <=> Succinate + NADH + H+ (R00713, EC 1.2.1.16). Catalysed by succinate-semialdehyde dehydrogenase / glutarate-semialdehyde dehydrogenase: gabD2 (CVV72_12745), gabD2 (CVV72_16920), CVV72_36045. Alternatively: Succinate semialdehyde + NADP+ + H2O <=> Succinate + NADPH + H+ (R00714, EC 1.2.1.16, 1.2.1.79). Catalysed by succinate-semialdehyde dehydrogenase / glutarate-semialdehyde dehydrogenase: gabD2, CVV72_36045.

[Further reactions]
- Acetyl-CoA <=> Acetoacetyl-CoA. 2 Acetyl-CoA <=> CoA + Acetoacetyl-CoA (R00238, EC 2.3.1.9). Catalysed by acetyl-CoA C-acetyltransferase: CVV72_29710.
- Acetoacetate <=> (R)-3-Hydroxybutanoate. (R)-3-Hydroxybutanoate + NAD+ <=> Acetoacetate + NADH + H+ (R01361, EC 1.1.1.30). Catalysed by 3-hydroxybutyrate dehydrogenase: CVV72_31600.
- Succinate <=> Fumarate. Quinone + Succinate <=> Hydroquinone + Fumarate (R02164, EC 1.3.5.1). Catalysed by succinate dehydrogenase iron-sulfur subunit: CVV72_17495; succinate dehydrogenase cytochrome b subunit: sdhC (CVV72_24605).
- Crotonoyl-CoA <=> (S)-3-Hydroxybutanoyl-CoA. (S)-3-Hydroxybutanoyl-CoA <=> Crotonoyl-CoA + H2O (R03026, EC 4.2.1.17). Catalysed by enoyl-CoA hydratase: CVV72_37690.
- Crotonoyl-CoA => Butanoyl-CoA. Butanoyl-CoA + NADP+ <=> Crotonoyl-CoA + NADPH + H+ (R09738, EC 1.3.1.86). Catalysed by crotonyl-CoA reductase: ccrA (CVV72_37485).
- 2-Hydroxyglutarate <=> 2-Hydroxyglutaryl-CoA. Acetyl-CoA + 2-Hydroxyglutarate <=> Acetate + 2-Hydroxyglutaryl-CoA (R04000, EC 2.8.3.12). Catalysed by glutaconate CoA-transferase, subunit B: CVV72_39190.
